One subsystem of GCA_000828055.2 (dienerlab/2026_strain_course), a genome-scale metabolic model of an organism or community that the file does not name: 8 reactions and 6 genes.

1. L-Glutamate 5-semialdehyde:NAD+ oxidoreductase, EC 1.2.1.88
   H2O + NAD + L-Glutamate5-semialdehyde => 2 H+ + NADH + L-Glutamate  (cytosol)
   Genes: CP010523_2_1277 or CP010523_2_2751 or CP010523_2_3334 or CP010523_2_3364 or CP010523_2_4450
   KEGG R00245; MetaNetX MNXR103352

2. L-glutamate 5-semialdehyde dehydratase (spontaneous)
   L-Glutamate5-semialdehyde => H2O + H+ + 1-Pyrroline-5-carboxylate  (cytosol)
   KEGG R03314; MetaNetX MNXR99897

3. (S)-1-pyrroline-5-carboxylate:NAD+ oxidoreductase, EC 1.2.1.88
   2 H2O + NAD + 1-Pyrroline-5-carboxylate => H+ + NADH + L-Glutamate  (cytosol)
   Genes: CP010523_2_1277 or CP010523_2_2751 or CP010523_2_3334 or CP010523_2_3364 or CP010523_2_4450
   KEGG R00707; MetaNetX MNXR102301

4. (S)-1-pyrroline-5-carboxylate:NADP+ oxidoreductase, EC 1.2.1.88
   2 H2O + NADP + 1-Pyrroline-5-carboxylate => H+ + NADPH + L-Glutamate  (cytosol)
   Genes: CP010523_2_1277 or CP010523_2_2751 or CP010523_2_3334 or CP010523_2_3364 or CP010523_2_4450
   KEGG R00708; MetaNetX MNXR106651

5. L-1-Pyrroline-3-hydroxy-5-carboxylate:NAD+ oxidoreductase, EC 1.2.1.88
   2 H2O + NAD + 3-Hydroxy-L-1-pyrroline-5-carboxylate <=> H+ + NADH + 4-Hydroxy-L-glutamate  (cytosol)
   Genes: CP010523_2_1277 or CP010523_2_2751 or CP010523_2_3334 or CP010523_2_3364 or CP010523_2_4450

6. L-1-Pyrroline-3-hydroxy-5-carboxylate:NADP+ oxidoreductase, EC 1.2.1.88
   2 H2O + NADP + 3-Hydroxy-L-1-pyrroline-5-carboxylate <=> H+ + NADPH + 4-Hydroxy-L-glutamate  (cytosol)
   Genes: CP010523_2_1277 or CP010523_2_2751 or CP010523_2_3334 or CP010523_2_3364 or CP010523_2_4450

7. L-erythro-4-Hydroxyglutamate:NAD+ oxidoreductase, EC 1.2.1.88
   2 H+ + NADH + 4-Hydroxy-L-glutamate <=> H2O + NAD + L-4-Hydroxyglutamatesemialdehyde  (cytosol)
   Genes: CP010523_2_1277 or CP010523_2_2751 or CP010523_2_3334 or CP010523_2_3364 or CP010523_2_4450

8. proline oxidase, EC 1.5.5.2
   L-Proline + Ubiquinone-8 => H+ + 1-Pyrroline-5-carboxylate + Ubiquinol-8  (cytosol)
   Genes: CP010523_2_3334 or CP010523_2_4052

Subsystem: L-proline degradation I